One subsystem of KBase model GCF_001021385.1, a genome-scale metabolic model of Mycobacterium sp. EPa45: 15 reactions and 28 genes.
The model file names no subsystems; reactions are grouped by the subsystem or pathway that their identifiers have in BiGG, VMH, KEGG or MetaCyc, so a group may be only a fragment of its pathway.

1. (S)-1-pyrroline-5-carboxylate:NAD+ oxidoreductase, EC 1.5.1.12
   2 H2O + NAD + 1-Pyrroline-5-carboxylate <=> NADH + L-Glutamate + H+  (cytosol)
   Genes: AB431_RS23255

2. L-glutamine:D-fructose-6-phosphate isomerase (deaminating), EC 2.6.1.16
   L-Glutamine + D-fructose-6-phosphate <=> L-Glutamate + D-Glucosamine phosphate  (cytosol)
   Genes: AB431_RS06820

3. L-Glutamate:NAD+ oxidoreductase (deaminating), EC 1.4.1.2, 1.4.1.3, 1.4.1.4
   H2O + NAD + L-Glutamate <=> NADH + NH3 + 2-Oxoglutarate + H+  (cytosol)
   Genes: AB431_RS20680

4. 4-Aminobutanoate:2-oxoglutarate aminotransferase, EC 2.6.1.19
   2-Oxoglutarate + GABA <=> L-Glutamate + 4-Oxobutanoate  (cytosol)
   Genes: AB431_RS12685

5. L-Glutamate:ammonia ligase (ADP-forming), EC 6.3.1.2
   ATP + NH3 + L-Glutamate => ADP + Phosphate + L-Glutamine + H+  (cytosol)
   Genes: AB431_RS20450 or (AB431_RS18940 and AB431_RS27405 and AB431_RS19540 and AB431_RS20085 and AB431_RS18975)

6. L-aspartate:L-glutamine amido-ligase (AMP-forming), EC 6.3.5.4
   H2O + ATP + L-Aspartate + L-Glutamine => PPi + AMP + L-Glutamate + 2 H+ + L-Asparagine  (cytosol)
   Genes: AB431_RS11055 and AB431_RS05030

7. L-Aspartate:2-oxoglutarate aminotransferase, EC 2.6.1.1
   2-Oxoglutarate + L-Aspartate <=> L-Glutamate + Oxaloacetate  (cytosol)
   Genes: AB431_RS08610 and AB431_RS02655

8. L-glutamate 1-carboxy-lyase (4-aminobutanoate-forming), EC 4.1.1.15
   L-Glutamate + H+ => CO2 + GABA  (cytosol)
   Genes: AB431_RS06835

9. L-Glutamate:NADP+ oxidoreductase (transaminating), EC 1.4.1.13
   NADP + 2 L-Glutamate <=> NADPH + 2-Oxoglutarate + L-Glutamine + H+  (cytosol)
   Genes: AB431_RS02930 and AB431_RS27420 and AB431_RS28335 and AB431_RS18280 and AB431_RS28340 and AB431_RS18275

10. L-Glutamine amidohydrolase, EC 3.5.1.2, 3.5.1.38, 6.3.5.4
   H2O + L-Glutamine => NH3 + L-Glutamate  (cytosol)
   Genes: AB431_RS20215

11. L-Asparagine amidohydrolase, EC 3.5.1.1, 3.5.1.38
   H2O + L-Asparagine => NH3 + L-Aspartate  (cytosol)
   Genes: AB431_RS13735

12. L-Aspartic acid:oxygen oxidoreductase (deaminating), EC 1.4.3.16, 1.4.3.2
   H2O + O2 + L-Aspartate => NH3 + H2O2 + Oxaloacetate  (cytosol)
   Genes: AB431_RS13950

13. L-Citrulline:L-aspartate ligase (AMP-forming), EC 6.3.4.5
   ATP + L-Aspartate + Citrulline <=> PPi + AMP + 2 H+ + L-Argininosuccinate  (cytosol)
   Genes: AB431_RS17855

14. Succinate-semialdehyde:NAD+ oxidoreductase, EC 1.2.1.16, 1.2.1.24
   H2O + NAD + 4-Oxobutanoate => NADH + Succinate + 2 H+  (cytosol)
   Genes: AB431_RS02255

15. L-Alanine:NAD+ oxidoreductase (deaminating), EC 1.4.1.1
   H2O + NAD + L-Alanine <=> NADH + NH3 + Pyruvate + H+  (cytosol)
   Genes: AB431_RS04945 and AB431_RS11475

Subsystem: Alanine, aspartate and glutamate metabolism